A KEGG organism pathway
Organism: Liquorilactobacillus nagelii (Prokaryotes > Bacteria > Bacilli > Liquorilactobacillus) (part 3 of 5)
Projected from a reference pathway through KEGG orthologs, so not all of it need apply to this organism.

[Reaction sequence 36]
(8) L-Cystathionine <=> L-Homocysteine. L-Cystathionine + H2O <=> L-Homocysteine + Ammonia + Pyruvate (R01286, EC 4.4.1.13). Catalysed by cysteine-S-conjugate beta-lyase: BSQ50_03715, BSQ50_06365; cysteine-S-conjugate beta-lyase: BSQ50_09160.
(9) L-Homocysteine <=> L-Methionine. 5-Methyltetrahydropteroyltri-L-glutamate + L-Homocysteine <=> Tetrahydropteroyltri-L-glutamate + L-Methionine (R04405, EC 2.1.1.14). Catalysed by 5-methyltetrahydropteroyltriglutamate--homocysteine methyltransferase: BSQ50_04045.

[Reaction sequence 37 (genes listed for only part of it)]
(1) Acetyl-CoA <=> Pyruvate. Reaction R01196 (BSQ50_09430), as in the alternative to steps 1-3 of reaction sequence 24. Alternatively: Reaction R10866 (BSQ50_09430), as in the alternative to steps 1-3 of reaction sequence 24.
(2) Pyruvate <=> Phosphoenolpyruvate. ATP + Pyruvate + H2O <=> AMP + Phosphoenolpyruvate + Orthophosphate (R00199, EC 2.7.9.2). Catalysed by pyruvate, water dikinase: BSQ50_01625.
(3) Phosphoenolpyruvate <=> Oxaloacetate. Reaction R00345. No gene is listed for this step.
- Alternative to steps 2-3: Pyruvate <=> Oxaloacetate. ATP + Pyruvate + HCO3- <=> ADP + Orthophosphate + Oxaloacetate (R00344, EC 6.4.1.1). Catalysed by pyruvate carboxylase: BSQ50_06945.
(4) Oxaloacetate <=> (S)-Malate. Reaction R00342. No gene is listed for this step.
(5) (S)-Malate <=> Fumarate. (S)-Malate <=> Fumarate + H2O (R01082, EC 4.2.1.2). Catalysed by fumarate hydratase, class II: BSQ50_03250.
(6) Fumarate <=> Succinate. Reaction R02164 or R00402. No gene is listed for this step.
(7) Succinate <=> Succinyl-CoA. Reaction R00405. No gene is listed for this step.
(8) Succinyl-CoA <=> 2-Oxoglutarate. Reaction R01197. No gene is listed for this step.
(9) 2-Oxoglutarate <=> Isocitrate. Reaction R00267 (BSQ50_08105), as in step 3 of reaction sequence 8.
(10) Isocitrate <=> cis-Aconitate. Reaction R01900 (BSQ50_08115), as in step 2 of reaction sequence 8.
(11) cis-Aconitate <=> Citrate. Reaction R01325 (BSQ50_08115), as in step 2 of reaction sequence 8.
(12) Citrate <=> (3S)-Citryl-CoA. Reaction R01322. No gene is listed for this step.
(13) (3S)-Citryl-CoA <=> Oxaloacetate + Acetyl-CoA. Reaction R00354. No gene is listed for this step.

[Reaction sequence 38 (genes listed for only part of it)]
(1) Malonyl-[acyl-carrier protein] <=> Malonyl-[acp] methyl ester. Reaction R09543. No gene is listed for this step.
(2) Malonyl-[acp] methyl ester <=> 3-Ketoglutaryl-[acp] methyl ester. Malonyl-[acp] methyl ester + Malonyl-[acyl-carrier protein] <=> 3-Ketoglutaryl-[acp] methyl ester + CO2 + Acyl-carrier protein (R10115, EC 2.3.1.179). Catalysed by 3-oxoacyl-[acyl-carrier-protein] synthase II: BSQ50_02955.
(3) 3-Ketoglutaryl-[acp] methyl ester <=> 3-Hydroxyglutaryl-[acp] methyl ester. 3-Ketoglutaryl-[acp] methyl ester + NADPH + H+ <=> 3-Hydroxyglutaryl-[acp] methyl ester + NADP+ (R10116, EC 1.1.1.100). Catalysed by 3-oxoacyl-[acyl-carrier protein] reductase: BSQ50_00780, BSQ50_02855, BSQ50_02950, BSQ50_09820.
(4) 3-Hydroxyglutaryl-[acp] methyl ester <=> Enoylglutaryl-[acp] methyl ester. 3-Hydroxyglutaryl-[acp] methyl ester <=> Enoylglutaryl-[acp] methyl ester + H2O (R10117, EC 4.2.1.59). Catalysed by 3-hydroxyacyl-[acyl-carrier-protein] dehydratase: BSQ50_02925, BSQ50_02965.
(5) Enoylglutaryl-[acp] methyl ester <=> Glutaryl-[acp] methyl ester. Enoylglutaryl-[acp] methyl ester + NADPH + H+ <=> Glutaryl-[acp] methyl ester + NADP+ (R10118, EC 1.3.1.10). Catalysed by enoyl-[acyl-carrier protein] reductase I: BSQ50_02985.
(6) Glutaryl-[acp] methyl ester <=> 3-Ketopimeloyl-[acp] methyl ester. Glutaryl-[acp] methyl ester + Malonyl-[acyl-carrier protein] <=> 3-Ketopimeloyl-[acp] methyl ester + CO2 + Acyl-carrier protein (R10119, EC 2.3.1.179). Catalysed by 3-oxoacyl-[acyl-carrier-protein] synthase II: BSQ50_02955.
(7) 3-Ketopimeloyl-[acp] methyl ester <=> 3-Hydroxypimeloyl-[acp] methyl ester. 3-Ketopimeloyl-[acp] methyl ester + NADPH + H+ <=> 3-Hydroxypimeloyl-[acp] methyl ester + NADP+ (R10120, EC 1.1.1.100). Catalysed by 3-oxoacyl-[acyl-carrier protein] reductase: BSQ50_00780, BSQ50_02855, BSQ50_02950, BSQ50_09820.
(8) 3-Hydroxypimeloyl-[acp] methyl ester <=> Enoylpimeloyl-[acp] methyl ester. 3-Hydroxypimeloyl-[acp] methyl ester <=> Enoylpimeloyl-[acp] methyl ester + H2O (R10121, EC 4.2.1.59). Catalysed by 3-hydroxyacyl-[acyl-carrier-protein] dehydratase: BSQ50_02925, BSQ50_02965.
(9) Enoylpimeloyl-[acp] methyl ester <=> Pimeloyl-[acyl-carrier protein] methyl ester. Enoylpimeloyl-[acp] methyl ester + NADPH + H+ <=> Pimeloyl-[acyl-carrier protein] methyl ester + NADP+ (R10122, EC 1.3.1.10). Catalysed by enoyl-[acyl-carrier protein] reductase I: BSQ50_02985.
(10) Pimeloyl-[acyl-carrier protein] methyl ester <=> Pimeloyl-[acyl-carrier protein]. Reaction R09725. No gene is listed for this step.

[Reaction sequence 39 (genes listed for only part of it)]
(1) Phosphoenolpyruvate + D-Erythrose 4-phosphate <=> 2-Dehydro-3-deoxy-D-arabino-heptonate 7-phosphate. Phosphoenolpyruvate + D-Erythrose 4-phosphate + H2O <=> 2-Dehydro-3-deoxy-D-arabino-heptonate 7-phosphate + Orthophosphate (R01826, EC 2.5.1.54). Catalysed by 3-deoxy-7-phosphoheptulonate synthase: BSQ50_03555.
(2) 2-Dehydro-3-deoxy-D-arabino-heptonate 7-phosphate <=> 3-Dehydroquinate. 2-Dehydro-3-deoxy-D-arabino-heptonate 7-phosphate <=> 3-Dehydroquinate + Orthophosphate (R03083, EC 4.2.3.4). Catalysed by 3-dehydroquinate synthase: BSQ50_03560.
(3) 3-Dehydroquinate <=> 3-Dehydroshikimate. 3-Dehydroquinate <=> 3-Dehydroshikimate + H2O (R03084, EC 4.2.1.10). Catalysed by 3-dehydroquinate dehydratase I: BSQ50_03540, BSQ50_05285.
(4) 3-Dehydroshikimate <=> Shikimate. Reaction R02413. No gene is listed for this step.
(5) Shikimate <=> Shikimate 3-phosphate. ATP + Shikimate <=> ADP + Shikimate 3-phosphate (R02412, EC 2.7.1.71). Catalysed by shikimate kinase: BSQ50_02800.
(6) Shikimate 3-phosphate <=> 5-O-(1-Carboxyvinyl)-3-phosphoshikimate. Phosphoenolpyruvate + Shikimate 3-phosphate <=> Orthophosphate + 5-O-(1-Carboxyvinyl)-3-phosphoshikimate (R03460, EC 2.5.1.19). Catalysed by 3-phosphoshikimate 1-carboxyvinyltransferase: BSQ50_02790.
(7) 5-O-(1-Carboxyvinyl)-3-phosphoshikimate <=> Chorismate. 5-O-(1-Carboxyvinyl)-3-phosphoshikimate <=> Chorismate + Orthophosphate (R01714, EC 4.2.3.5). Catalysed by chorismate synthase: BSQ50_02780.

[Reaction sequence 40]
(1) L-Glutamine <=> Carbamoyl phosphate. 2 ATP + L-Glutamine + HCO3- + H2O <=> 2 ADP + Orthophosphate + L-Glutamate + Carbamoyl phosphate (R00575, EC 6.3.5.5). Catalysed by carbamoyl-phosphate synthase large subunit: BSQ50_04330; carbamoyl-phosphate synthase small subunit: BSQ50_04325.
(2) Carbamoyl phosphate <=> N-Carbamoyl-L-aspartate. Carbamoyl phosphate + L-Aspartate <=> Orthophosphate + N-Carbamoyl-L-aspartate (R01397, EC 2.1.3.2). Catalysed by aspartate carbamoyltransferase catalytic subunit: BSQ50_04315.
(3) N-Carbamoyl-L-aspartate <=> (S)-Dihydroorotate. (S)-Dihydroorotate + H2O <=> N-Carbamoyl-L-aspartate (R01993, EC 3.5.2.3). Catalysed by dihydroorotase: BSQ50_04320.
(4) (S)-Dihydroorotate <=> Orotate. (S)-Dihydroorotate + NAD+ <=> Orotate + H+ + NADH (R01869, EC 1.3.1.14). Catalysed by dihydroorotate dehydrogenase electron transfer subunit: BSQ50_04335; dihydroorotate dehydrogenase (NAD+) catalytic subunit: BSQ50_04340.
(5) Orotate + 5-Phospho-alpha-D-ribose 1-diphosphate <=> Orotidine 5'-phosphate. Orotidine 5'-phosphate + Diphosphate <=> Orotate + 5-Phospho-alpha-D-ribose 1-diphosphate (R01870, EC 2.4.2.10). Catalysed by orotate phosphoribosyltransferase: BSQ50_04350.
(6) Orotidine 5'-phosphate <=> UMP. Orotidine 5'-phosphate <=> UMP + CO2 (R00965, EC 4.1.1.23). Catalysed by orotidine-5'-phosphate decarboxylase: BSQ50_04345.

[Reaction sequence 41 (genes listed for only part of it)]
(1) Acetyl-CoA <=> Acetoacetyl-CoA. 2 Acetyl-CoA <=> CoA + Acetoacetyl-CoA (R00238, EC 2.3.1.9). Catalysed by acetyl-CoA C-acetyltransferase: BSQ50_09805.
(2) Acetoacetyl-CoA + Acetyl-CoA <=> (S)-3-Hydroxy-3-methylglutaryl-CoA. (S)-3-Hydroxy-3-methylglutaryl-CoA + CoA <=> Acetyl-CoA + H2O + Acetoacetyl-CoA (R01978, EC 2.3.3.10). Catalysed by hydroxymethylglutaryl-CoA synthase: BSQ50_06765.
(3) (S)-3-Hydroxy-3-methylglutaryl-CoA <=> (R)-Mevalonate. Reaction R02082. No gene is listed for this step.
(4) (R)-Mevalonate <=> (R)-5-Phosphomevalonate. ATP + (R)-Mevalonate <=> ADP + (R)-5-Phosphomevalonate (R02245, EC 2.7.1.36). Catalysed by mevalonate kinase: BSQ50_04220.
(5) (R)-5-Phosphomevalonate <=> (R)-5-Diphosphomevalonate. ATP + (R)-5-Phosphomevalonate <=> ADP + (R)-5-Diphosphomevalonate (R03245, EC 2.7.4.2). Catalysed by phosphomevalonate kinase: BSQ50_04210.
(6) (R)-5-Diphosphomevalonate <=> Isopentenyl diphosphate. ATP + (R)-5-Diphosphomevalonate <=> ADP + Orthophosphate + Isopentenyl diphosphate + CO2 (R01121, EC 4.1.1.33). Catalysed by diphosphomevalonate decarboxylase: BSQ50_04215.
(7) Isopentenyl diphosphate <=> Dimethylallyl diphosphate (R01123, EC 5.3.3.2). Catalysed by isopentenyl-diphosphate Delta-isomerase: BSQ50_04205.

[Reaction sequence 42 (genes listed for only part of it)]
(1) Pyruvate <=> (R)-2-Methylmalate. Reaction R07399. No gene is listed for this step.
(2) (R)-2-Methylmalate <=> 2-Methylmaleate. (R)-2-Methylmalate <=> 2-Methylmaleate + H2O (R03896, EC 4.2.1.35). Catalysed by 3-isopropylmalate/(R)-2-methylmalate dehydratase large subunit: BSQ50_00185; 3-isopropylmalate/(R)-2-methylmalate dehydratase small subunit: BSQ50_00180.
(3) 2-Methylmaleate <=> D-erythro-3-Methylmalate. 2-Methylmaleate + H2O <=> D-erythro-3-Methylmalate (R03898, EC 4.2.1.35). Catalysed by 3-isopropylmalate/(R)-2-methylmalate dehydratase large subunit: BSQ50_00185; 3-isopropylmalate/(R)-2-methylmalate dehydratase small subunit: BSQ50_00180.
(4) D-erythro-3-Methylmalate <=> 2-Oxobutanoate. 2-Oxobutanoate + CO2 + NADH + H+ <=> D-erythro-3-Methylmalate + NAD+ (R00994, EC 1.1.1.85). Catalysed by 3-isopropylmalate dehydrogenase: BSQ50_00190.

[Reaction sequence 43 (genes listed for only part of it)]
(1) L-Methionine <=> S-Adenosyl-L-methionine. Orthophosphate + Diphosphate + S-Adenosyl-L-methionine <=> ATP + L-Methionine + H2O (R00177, EC 2.5.1.6). Catalysed by S-adenosylmethionine synthetase: BSQ50_07780, BSQ50_09340.
(2) S-Adenosyl-L-methionine <=> S-Adenosyl-L-homocysteine. Reaction R10404. No gene is listed for this step.
(3) S-Adenosyl-L-homocysteine <=> S-Ribosyl-L-homocysteine. S-Adenosyl-L-homocysteine + H2O <=> S-Ribosyl-L-homocysteine + Adenine (R00194, EC 3.2.2.9). Catalysed by adenosylhomocysteine nucleosidase: BSQ50_07030.
(4) S-Ribosyl-L-homocysteine <=> L-Homocysteine. S-Ribosyl-L-homocysteine <=> (S)-4,5-Dihydroxypentane-2,3-dione + L-Homocysteine (R01291, EC 4.4.1.21). Catalysed by S-ribosylhomocysteine lyase: BSQ50_02580.
(5) L-Homocysteine <=> L-Cystathionine. Reaction R10305. No gene is listed for this step.
(6) L-Cystathionine <=> L-Cysteine. Reaction R01001. No gene is listed for this step.

[Reaction sequence 44 (genes listed for only part of it)]
(1) 3-Phospho-D-glycerate <=> 3-Phosphonooxypyruvate. 3-Phospho-D-glycerate + NAD+ <=> 3-Phosphonooxypyruvate + NADH + H+ (R01513, EC 1.1.1.95). Catalysed by D-3-phosphoglycerate dehydrogenase / 2-oxoglutarate reductase: BSQ50_10655, BSQ50_11225.
(2) 3-Phosphonooxypyruvate <=> O-Phospho-L-serine. O-Phospho-L-serine + 2-Oxoglutarate <=> 3-Phosphonooxypyruvate + L-Glutamate (R04173, EC 2.6.1.52). Catalysed by phosphoserine aminotransferase: BSQ50_11230.
(3) O-Phospho-L-serine <=> L-Serine. Reaction R00582. No gene is listed for this step.

[Reaction sequence 45 (genes listed for only part of it)]
(1) D-Ribulose 5-phosphate <=> D-Arabinose 5-phosphate. D-Arabinose 5-phosphate <=> D-Ribulose 5-phosphate (R01530, EC 5.3.1.13). Catalysed by arabinose-5-phosphate isomerase: BSQ50_04380.
(2) D-Arabinose 5-phosphate <=> 3-Deoxy-D-manno-octulosonate 8-phosphate. 3-Deoxy-D-manno-octulosonate 8-phosphate + Orthophosphate <=> Phosphoenolpyruvate + D-Arabinose 5-phosphate + H2O (R03254, EC 2.5.1.55). Catalysed by 2-dehydro-3-deoxyphosphooctonate aldolase (KDO 8-P synthase): BSQ50_04375.
(3) 3-Deoxy-D-manno-octulosonate 8-phosphate <=> 3-Deoxy-D-manno-octulosonate. Reaction R03350. No gene is listed for this step.
(4) 3-Deoxy-D-manno-octulosonate <=> CMP-3-deoxy-D-manno-octulosonate. Reaction R03351. No gene is listed for this step.

[Reaction sequence 46]
(1) L-Glutamate <=> gamma-L-Glutamyl-L-cysteine. ATP + L-Glutamate + L-Cysteine <=> ADP + Orthophosphate + gamma-L-Glutamyl-L-cysteine (R00894, EC 6.3.2.2). Catalysed by glutamate---cysteine ligase: BSQ50_04035.
(2) gamma-L-Glutamyl-L-cysteine <=> Glutathione. ATP + gamma-L-Glutamyl-L-cysteine + Glycine <=> ADP + Orthophosphate + Glutathione (R00497, EC 6.3.2.3). Catalysed by glutamate---cysteine ligase / glutathione synthase: BSQ50_04035.

[Reaction sequence 47]
(1) Starch <=> D-Glucose 1-phosphate. Starch + Orthophosphate <=> Amylose + D-Glucose 1-phosphate (R02111, EC 2.4.1.1). Catalysed by glycogen phosphorylase: BSQ50_01030.
(2) D-Glucose 1-phosphate <=> D-Glucose 6-phosphate (R08639, EC 5.4.2.2). Catalysed by phosphoglucomutase: BSQ50_02555.

[Further reactions]
- 3-Oxohexanoyl-CoA <=> Butanoyl-CoA + Acetyl-CoA. Acetyl-CoA + Butanoyl-CoA <=> CoA + 3-Oxohexanoyl-CoA (R01177, EC 2.3.1.9). Catalysed by acetyl-CoA C-acetyltransferase: BSQ50_09805.
- Catechol <=> 2-Hydroxymuconate semialdehyde. Catechol + Oxygen <=> 2-Hydroxymuconate semialdehyde (R00816, EC 1.13.11.2). Catalysed by catechol 2,3-dioxygenase: BSQ50_10805.
- 2-Hydroxymuconate <=> gamma-Oxalocrotonate (R03966, EC 5.3.2.6). Catalysed by 4-oxalocrotonate tautomerase: BSQ50_04165.
- Acetaldehyde <=> Acetyl-CoA. Acetaldehyde + CoA + NAD+ <=> Acetyl-CoA + NADH + H+ (R00228, EC 1.2.1.10). Catalysed by acetaldehyde dehydrogenase / alcohol dehydrogenase: BSQ50_04565.
- 4-Methylcatechol <=> 2-Hydroxy-5-methyl-cis,cis-muconic semialdehyde. 4-Methylcatechol + Oxygen <=> 2-Hydroxy-5-methyl-cis,cis-muconic semialdehyde (R05295, EC 1.13.11.2). Catalysed by catechol 2,3-dioxygenase: BSQ50_10805.
- 2-Hydroxy-5-methyl-cis,cis-muconate <=> 2-Oxo-5-methyl-cis-muconate (R05389, EC 5.3.2.6). Catalysed by 4-oxalocrotonate tautomerase: BSQ50_04165.
- Propanal <=> Propanoyl-CoA. Propanal + NAD+ + CoA <=> Propanoyl-CoA + NADH + H+ (R09097, EC 1.2.1.87). Catalysed by propionaldehyde dehydrogenase: BSQ50_09370.
- 2-Oxoglutarate <=> L-Glutamate. L-Glutamate + NADP+ + H2O <=> 2-Oxoglutarate + Ammonia + NADPH + H+ (R00248, EC 1.4.1.13). Catalysed by glutamate synthase (NADPH) large chain: BSQ50_11510; glutamate synthase (NADPH) small chain: BSQ50_11505.
- Dihydropteroate <=> Dihydrofolate. ATP + Dihydropteroate + L-Glutamate <=> ADP + Orthophosphate + Dihydrofolate (R02237, EC 6.3.2.12, 6.3.2.17). Catalysed by dihydrofolate synthase / folylpolyglutamate synthase: BSQ50_04085.
- Dihydrofolate <=> Tetrahydrofolate. Tetrahydrofolate + NAD+ <=> Dihydrofolate + NADH + H+ (R00936, EC 1.5.1.3). Catalysed by dihydrofolate reductase: BSQ50_06190.
- Dihydrofolate <=> Tetrahydrofolate. Tetrahydrofolate + NADP+ <=> Dihydrofolate + NADPH + H+ (R00939, EC 1.5.1.3). Catalysed by dihydrofolate reductase: BSQ50_06190.
- 5'-Methylthioadenosine <=> 5-Methylthio-D-ribose. 5'-Methylthioadenosine + H2O <=> Adenine + 5-Methylthio-D-ribose (R01401, EC 3.2.2.9). Catalysed by adenosylhomocysteine nucleosidase: BSQ50_07030.
- Pyruvate <=> (S)-2-Acetolactate. (S)-2-Acetolactate + CO2 <=> 2 Pyruvate (R00226, EC 2.2.1.6). Catalysed by acetolactate synthase I/II/III large subunit: BSQ50_00550, BSQ50_01140.
- 3-Methyl-2-oxobutanoic acid <=> L-Valine. L-Valine + 2-Oxoglutarate <=> 3-Methyl-2-oxobutanoic acid + L-Glutamate (R01214, EC 2.6.1.42). Catalysed by branched-chain amino acid aminotransferase: BSQ50_08635.
- 2-Oxobutanoate <=> (S)-2-Aceto-2-hydroxybutanoate. Pyruvate + 2-Oxobutanoate <=> (S)-2-Aceto-2-hydroxybutanoate + CO2 (R08648, EC 2.2.1.6). Catalysed by acetolactate synthase I/II/III large subunit: BSQ50_00550, BSQ50_01140.
- (S)-3-Methyl-2-oxopentanoic acid <=> L-Isoleucine. L-Isoleucine + 2-Oxoglutarate <=> (S)-3-Methyl-2-oxopentanoic acid + L-Glutamate (R02199, EC 2.6.1.42). Catalysed by branched-chain amino acid aminotransferase: BSQ50_08635.
- 5-Oxopentanoate <=> Glutarate. 5-Oxopentanoate + NAD+ + H2O <=> Glutarate + NADH + H+ (R02401, EC 1.2.1.20). Catalysed by succinate-semialdehyde dehydrogenase / glutarate-semialdehyde dehydrogenase: BSQ50_00430, BSQ50_11430.
- L-2-Aminoadipate <=> 2-Oxoadipate. L-2-Aminoadipate + 2-Oxoglutarate <=> 2-Oxoadipate + L-Glutamate (R01939, EC 2.6.1.39). Catalysed by 2-aminoadipate transaminase: BSQ50_07635.
- Hydroxypyruvate <=> D-Glycerate. D-Glycerate + NAD+ <=> Hydroxypyruvate + NADH + H+ (R01388, EC 1.1.1.29). Catalysed by glycerate dehydrogenase: BSQ50_10130.
- D-Glycerate <=> 2-Phospho-D-glycerate. D-Glycerate + ATP <=> 2-Phospho-D-glycerate + ADP (R08572, EC 2.7.1.165). Catalysed by glycerate 2-kinase: BSQ50_03455.
- L-Glutamate <=> L-Glutamyl-tRNA(Glu). tRNA(Glu) + L-Glutamate + ATP <=> L-Glutamyl-tRNA(Glu) + Diphosphate + AMP (R05578, EC 6.1.1.24). Catalysed by nondiscriminating glutamyl-tRNA synthetase: BSQ50_02145.
- Protoporphyrin <=> Heme. Protoporphyrin + Fe2+ <=> Heme + 2 H+ (R00310, EC 4.98.1.1). Catalysed by protoporphyrin/coproporphyrin ferrochelatase: BSQ50_10675.
- 2-Phosphoglycolate <=> Glycolate. 2-Phosphoglycolate + H2O <=> Glycolate + Orthophosphate (R01334, EC 3.1.3.18). Catalysed by phosphoglycolate phosphatase: BSQ50_03565.
- Glyoxylate + L-Glutamate <=> 2-Oxoglutarate + Glycine. Glycine + 2-Oxoglutarate <=> Glyoxylate + L-Glutamate (R00372, EC 2.6.1.-). Catalysed by 2-aminoadipate transaminase: BSQ50_07635.
- Glyoxylate <=> Glycine. L-Alanine + Glyoxylate <=> Pyruvate + Glycine (R00369, EC 2.6.1.-). Catalysed by 2-aminoadipate transaminase: BSQ50_07635.
- Glycine <=> Ammonia. Glycine + Tetrahydrofolate + NAD+ <=> 5,10-Methylenetetrahydrofolate + Ammonia + CO2 + NADH + H+ (R01221, EC 1.4.1.27). Catalysed by dihydrolipoyl dehydrogenase: BSQ50_00260.
- D-Ribulose 1-phosphate <=> Glycerone phosphate. D-Ribulose 1-phosphate <=> Glycerone phosphate + Glycolaldehyde (R12696, EC 4.1.2.17). Catalysed by L-fuculose-phosphate aldolase: BSQ50_09645.
- 2-Methoxy-6-all-trans-polyprenyl-1,4-benzoquinol <=> 5-Methoxy-2-methyl-3-(all-trans-polyprenyl)benzene-1,4-diol. S-Adenosyl-L-methionine + 2-Methoxy-6-all-trans-polyprenyl-1,4-benzoquinol <=> S-Adenosyl-L-homocysteine + 5-Methoxy-2-methyl-3-(all-trans-polyprenyl)benzene-1,4-diol (R09737, EC 2.1.1.201). Catalysed by demethylmenaquinone methyltransferase / 2-methoxy-6-polyprenyl-1,4-benzoquinol methylase: BSQ50_10770.
- UDP-glucose <=> UDP-glucuronate. UDP-glucose + H2O + 2 NAD+ <=> UDP-glucuronate + 2 NADH + 2 H+ (R00286, EC 1.1.1.22). Catalysed by UDPglucose 6-dehydrogenase: BSQ50_00350.
- 4-Methylbenzyl alcohol <=> p-Tolualdehyde. 4-Methylbenzyl alcohol + NAD+ <=> p-Tolualdehyde + NADH + H+ (R05282, EC 1.1.1.90). Catalysed by aryl-alcohol dehydrogenase: BSQ50_09675, BSQ50_09870.
- 2-Methylbenzyl alcohol <=> 2-Methylbenzaldehyde. 2-Methylbenzyl alcohol + NAD+ <=> 2-Methylbenzaldehyde + NADH + H+ (R05348, EC 1.1.1.90). Catalysed by aryl-alcohol dehydrogenase: BSQ50_09675, BSQ50_09870.
- 3-Methylbenzyl alcohol <=> 3-Methylbenzaldehyde. 3-Methylbenzyl alcohol + NAD+ <=> 3-Methylbenzaldehyde + NADH + H+ (R05347, EC 1.1.1.90). Catalysed by aryl-alcohol dehydrogenase: BSQ50_09675, BSQ50_09870.
- (3S)-3-Hydroxyadipyl-CoA <=> 3-Oxoadipyl-CoA. (3S)-3-Hydroxyadipyl-CoA + NAD+ <=> 3-Oxoadipyl-CoA + NADH + H+ (R06941, EC 1.1.1.157). Catalysed by 3-hydroxybutyryl-CoA dehydrogenase: BSQ50_10215.
- Coproporphyrin III <=> Fe-coproporphyrin III. Fe-coproporphyrin III + 2 H+ <=> Coproporphyrin III + Fe2+ (R11329, EC 4.99.1.9). Catalysed by protoporphyrin/coproporphyrin ferrochelatase: BSQ50_10675.
- Nicotinate D-ribonucleotide <=> Deamino-NAD+. ATP + Nicotinate D-ribonucleotide <=> Diphosphate + Deamino-NAD+ (R03005, EC 2.7.7.18). Catalysed by nicotinate-nucleotide adenylyltransferase: nadD (BSQ50_07450).
- Deamino-NAD+ <=> NAD+. ATP + Deamino-NAD+ + Ammonia <=> AMP + Diphosphate + NAD+ (R00189, EC 6.3.1.5). Catalysed by NAD+ synthase: BSQ50_02075.
- Oxaloacetate + Propanoyl-CoA <=> 2-Methylcitrate. 2-Methylcitrate + CoA <=> Propanoyl-CoA + Oxaloacetate + H2O (R00931, EC 2.3.3.5). Catalysed by 2-methylcitrate synthase: BSQ50_08110.
- (Z)-But-2-ene-1,2,3-tricarboxylate <=> (2S,3R)-3-Hydroxybutane-1,2,3-tricarboxylate. (2S,3R)-3-Hydroxybutane-1,2,3-tricarboxylate <=> (Z)-But-2-ene-1,2,3-tricarboxylate + H2O (R04425, EC 4.2.1.99). Catalysed by aconitate hydratase A / 2-methylisocitrate dehydratase: BSQ50_08115.
- L-Leucine <=> 4-Methyl-2-oxopentanoate. L-Leucine + 2-Oxoglutarate <=> 4-Methyl-2-oxopentanoate + L-Glutamate (R01090, EC 2.6.1.42). Catalysed by branched-chain amino acid aminotransferase: BSQ50_08635.
- D-Fructose 6-phosphate <=> D-Mannose 6-phosphate. D-Mannose 6-phosphate <=> D-Fructose 6-phosphate (R00772, EC 5.3.1.8). Catalysed by mannose-6-phosphate isomerase: BSQ50_02345, BSQ50_04910, BSQ50_08145.
- 2-C-Methyl-D-erythritol 4-phosphate <=> 4-(Cytidine 5'-diphospho)-2-C-methyl-D-erythritol. 2-C-Methyl-D-erythritol 4-phosphate + CTP <=> 4-(Cytidine 5'-diphospho)-2-C-methyl-D-erythritol + Diphosphate (R05633, EC 2.7.7.60). Catalysed by 2-C-methyl-D-erythritol 4-phosphate cytidylyltransferase: BSQ50_10920.
- 4-(Cytidine 5'-diphospho)-2-C-methyl-D-erythritol <=> 2-Phospho-4-(cytidine 5'-diphospho)-2-C-methyl-D-erythritol. 4-(Cytidine 5'-diphospho)-2-C-methyl-D-erythritol + ATP <=> 2-Phospho-4-(cytidine 5'-diphospho)-2-C-methyl-D-erythritol + ADP (R05634, EC 2.7.1.148). Catalysed by 4-diphosphocytidyl-2-C-methyl-D-erythritol kinase: BSQ50_01760.
- Anthraniloyl-CoA <=> 2-Methylquinolin-4-ol. Anthraniloyl-CoA + 2 Malonyl-CoA <=> 2-Methylquinolin-4-ol + 3 CO2 + 3 CoA (R12049, EC 2.3.1.-). Catalysed by acyl carrier protein: BSQ50_02940, BSQ50_07210.
- Indoleglycerol phosphate <=> Indole. Indoleglycerol phosphate <=> Indole + D-Glyceraldehyde 3-phosphate (R02340, EC 4.2.1.20). Catalysed by tryptophan synthase beta chain: BSQ50_03725.
- 2-Dehydropantoate <=> (R)-Pantoate. (R)-Pantoate + NADP+ <=> 2-Dehydropantoate + NADPH + H+ (R02472, EC 1.1.1.169). Catalysed by 2-dehydropantoate 2-reductase: BSQ50_00580, BSQ50_00585.
- 5,10-Methylenetetrahydrofolate <=> 5-Methyltetrahydrofolate. 5-Methyltetrahydrofolate + NAD+ <=> 5,10-Methylenetetrahydrofolate + NADH + H+ (R07168, EC 1.5.1.54). Catalysed by methylenetetrahydrofolate reductase (NADH): BSQ50_04040.
- 2-Oxo-3-hydroxy-4-phosphobutanoate <=> O-Phospho-4-hydroxy-L-threonine. O-Phospho-4-hydroxy-L-threonine + 2-Oxoglutarate <=> 2-Oxo-3-hydroxy-4-phosphobutanoate + L-Glutamate (R05085, EC 2.6.1.52). Catalysed by phosphoserine aminotransferase: BSQ50_11230.
- Thiamin monophosphate <=> Thiamine. Thiamin monophosphate + H2O <=> Thiamine + Orthophosphate (R02135, EC 3.1.3.100). Catalysed by ribosome biogenesis GTPase / thiamine phosphate phosphatase: BSQ50_07250.
- Thiamine <=> Thiamin diphosphate. ATP + Thiamine <=> AMP + Thiamin diphosphate (R00619, EC 2.7.6.2). Catalysed by thiamine pyrophosphokinase: BSQ50_07240.
- 3-Ureidopropionate <=> beta-Alanine. 3-Ureidopropionate + H2O <=> beta-Alanine + CO2 + Ammonia (R00905, EC 3.5.1.6). Catalysed by beta-ureidopropionase / N-carbamoyl-L-amino-acid hydrolase: BSQ50_09065.
- (R)-3-Ureidoisobutyrate <=> (R)-3-Amino-2-methylpropanoate. (R)-3-Ureidoisobutyrate + H2O <=> (R)-3-Amino-2-methylpropanoate + CO2 + Ammonia (R04666, EC 3.5.1.6). Catalysed by beta-ureidopropionase / N-carbamoyl-L-amino-acid hydrolase: BSQ50_09065.
- Urocanate <=> 4-Imidazolone-5-propanoate. 4-Imidazolone-5-propanoate <=> Urocanate + H2O (R02914, EC 4.2.1.49). Catalysed by urocanate hydratase: BSQ50_09055.
- 4-Imidazolone-5-propanoate <=> N-Formimino-L-glutamate. 4-Imidazolone-5-propanoate + H2O <=> N-Formimino-L-glutamate (R02288, EC 3.5.2.7). Catalysed by imidazolonepropionase: BSQ50_09050.
- Ammonia <=> L-Glutamine. ATP + L-Glutamate + Ammonia <=> ADP + Orthophosphate + L-Glutamine (R00253, EC 6.3.1.2). Catalysed by glutamine synthetase: BSQ50_07300.
- Indoleglycerol phosphate <=> L-Tryptophan. L-Serine + Indoleglycerol phosphate <=> L-Tryptophan + D-Glyceraldehyde 3-phosphate + H2O (R02722, EC 4.2.1.20). Catalysed by tryptophan synthase beta chain: BSQ50_03725.
- L-Tyrosine <=> 3-(4-Hydroxyphenyl)pyruvate. L-Tyrosine + 2-Oxoglutarate <=> 3-(4-Hydroxyphenyl)pyruvate + L-Glutamate (R00734, EC 2.6.1.9). Catalysed by histidinol-phosphate aminotransferase: BSQ50_08520, BSQ50_10925.
- L-Ribulose 5-phosphate <=> D-Xylulose 5-phosphate (R05850, EC 5.1.3.4). Catalysed by L-ribulose-5-phosphate 4-epimerase: araD (BSQ50_09300).
- L-Serine <=> Pyruvate. L-Serine <=> Pyruvate + Ammonia (R00220, EC 4.3.1.17). Catalysed by L-serine dehydratase: BSQ50_04000, BSQ50_04005, BSQ50_05470, BSQ50_05475.
- Decaprenol phosphate + UDP-N-acetyl-D-glucosamine <=> GlcNAc-pyrophosphoryldecaprenol. UDP-N-acetyl-D-glucosamine + Decaprenol phosphate <=> UMP + GlcNAc-pyrophosphoryldecaprenol (R12075, EC 2.7.8.35). Catalysed by UDP-GlcNAc:undecaprenyl-phosphate/decaprenyl-phosphate GlcNAc-1-phosphate transferase: BSQ50_02440.
- 1D-myo-Inositol 3-phosphate <=> myo-Inositol. 1D-myo-Inositol 3-phosphate + H2O <=> myo-Inositol + Orthophosphate (R01187, EC 3.1.3.25). Catalysed by myo-inositol-1(or 4)-monophosphatase: BSQ50_06965.
- Dihydrolipoylprotein <=> Lipoylprotein. Dihydrolipoylprotein + NAD+ <=> Lipoylprotein + NADH + H+ (R03815, EC 1.8.1.4). Catalysed by dihydrolipoyl dehydrogenase: BSQ50_00260.
- 1-Acyl-sn-glycerol 3-phosphate <=> Phosphatidate. Phosphatidate + CoA <=> 1-Acyl-sn-glycerol 3-phosphate + Acyl-CoA (R02241, EC 2.3.1.51). Catalysed by 1-acyl-sn-glycerol-3-phosphate acyltransferase: BSQ50_06655.
- (S)-1-Pyrroline-5-carboxylate <=> L-Proline. L-Proline + NAD+ <=> (S)-1-Pyrroline-5-carboxylate + NADH + H+ (R01248, EC 1.5.1.2). Catalysed by pyrroline-5-carboxylate reductase: BSQ50_02055.
- Phenylpyruvate <=> L-Phenylalanine. L-Phenylalanine + 2-Oxoglutarate <=> Phenylpyruvate + L-Glutamate (R00694, EC 2.6.1.9). Catalysed by histidinol-phosphate aminotransferase: BSQ50_08520, BSQ50_10925.
- Prephenate <=> 3-(4-Hydroxyphenyl)pyruvate. Prephenate + NAD+ <=> 3-(4-Hydroxyphenyl)pyruvate + CO2 + NADH + H+ (R01728, EC 1.3.1.12). Catalysed by prephenate dehydrogenase: BSQ50_02795.
- Succinate semialdehyde <=> Succinate. Succinate semialdehyde + NAD+ + H2O <=> Succinate + NADH + H+ (R00713, EC 1.2.1.16). Catalysed by succinate-semialdehyde dehydrogenase / glutarate-semialdehyde dehydrogenase: BSQ50_00430, BSQ50_11430.
- Succinate semialdehyde <=> Succinate. Succinate semialdehyde + NADP+ + H2O <=> Succinate + NADPH + H+ (R00714, EC 1.2.1.16, 1.2.1.79). Catalysed by succinate-semialdehyde dehydrogenase / glutarate-semialdehyde dehydrogenase: BSQ50_00430, BSQ50_11430.
- alpha-D-Glucose 6-phosphate <=> D-Glucose 1-phosphate. D-Glucose 1-phosphate <=> alpha-D-Glucose 6-phosphate (R00959, EC 5.4.2.2). Catalysed by phosphoglucomutase: BSQ50_02555.
- Benzyl alcohol <=> Benzaldehyde. Benzyl alcohol + NAD+ <=> Benzaldehyde + NADH + H+ (R01763, EC 1.1.1.90). Catalysed by aryl-alcohol dehydrogenase: BSQ50_09675, BSQ50_09870.
- Phosphatidate <=> CDP-diacylglycerol. CTP + Phosphatidate <=> Diphosphate + CDP-diacylglycerol (R01799, EC 2.7.7.41). Catalysed by phosphatidate cytidylyltransferase: BSQ50_06610.
- L-Ornithine <=> Putrescine. L-Ornithine <=> Putrescine + CO2 (R00670, EC 4.1.1.17). Catalysed by ornithine decarboxylase: BSQ50_00170.
- UDP-N-acetyl-alpha-D-glucosamine <=> UDP-N-acetyl-D-mannosamine (R00420, EC 5.1.3.14). Catalysed by UDP-N-acetylglucosamine 2-epimerase (non-hydrolysing): BSQ50_01650.
- UDP-alpha-D-galactose <=> UDP-alpha-D-galactofuranose (R00505, EC 5.4.99.9). Catalysed by UDP-galactopyranose mutase: BSQ50_00355.

The pathway described above: Metabolic pathways - Liquorilactobacillus nagelii
KEGG pathway lng01100
